One subsystem of 657318.4 (emmamglass/Bacterial_Pathogens_GENRE_Database), a genome-scale metabolic model of Agathobacter rectalis DSM 17629: 7 reactions and 6 genes.
The model file names no subsystems; reactions are grouped by the subsystem or pathway that their identifiers have in BiGG, VMH, KEGG or MetaCyc, so a group may be only a fragment of its pathway.
Gene identifiers with a prefix, such as cct:CC1_08810, appear to be sequence matches in KEGG and can belong to other species.

reaction | equation | compartment | EC | gene rule | PMID
(5-L-Glutamyl)-L-amino-acid 5-glutamyltransferase (cyclizing) | gamma-Glutamylcysteine => L-Cysteine + 5-Oxoproline | cytosol | 2.3.2.4 | cct:CC1_08810 | -
L-cysteinylglycine dipeptidase | Cys-Gly + H2O <=> Glycine + L-Cysteine | cytosol | 3.4.11.1, 3.4.11.2, 3.4.11.23 | cov:EKO29_19455 or ert:EUR_19460 | -
Cytosol Aminopeptidase | R-S-Cysteinylglycine + H2O <=> R-S-Alanine + Glycine | cytosol | 3.4.11.1, 3.4.11.2, 3.4.11.23 | cov:EKO29_19455 or ert:EUR_19460 | -
(5-L-Glutamyl)-L-amino-acid 5-glutamyltransferase (cyclizing) | (5-L-Glutamyl)-L-amino acid <=> L-Amino acid + 5-Oxoproline | cytosol | 2.3.2.4 | cct:CC1_08810 | -
Isocitrate Dehydrogenase (Nadp+) | NADP + Isocitrate => NADPH + CO2 + 2-Oxoglutarate | cytosol | 1.1.1.42 | ert:EUR_16310 | -
GLUTATHIONE PEROXIDASE 6 | H2O2 + 2 GSH => 2 H2O + Oxidized glutathione | cytosol | 1.11.1.9 | apm:HIMB5_00006620 | -
S-adenosylmethioninamine:cadaverine 3-aminopropyltransferase | Cadaverine + S-Adenosylmethioninamine <=> Aminopropylcadaverine + H+ + 5-Methylthioadenosine | cytosol | 2.5.1.16 | ert:EUR_04850 | -

Subsystem: Glutathione metabolism